Phosphonate and phosphinate metabolism in Salmonella bongori (strain ATCC 43975 / DSM 13772 / NCTC 12419)
Subsystem of Path2Models BMID000000140989, a genome-scale metabolic model of Salmonella bongori (strain ATCC 43975 / DSM 13772 / NCTC 12419). It holds 2 reactions and 2 genes.
The model assigns no subsystems; reactions are grouped by the KEGG pathway of their KEGG reaction, so a group may be only a fragment of its pathway. Arrows are two-way because the pipeline did not curate directions.

- H2O + hydrogen phosphonatoacetate(2-) <=> H(+) + acetate + phosphate in the intracellular. Phosphonoacetate phosphonohydrolase (EC 3.11.1.2), encoded by SBG_RS19535 [SBG_3730].
- H(+) + CoA + N-acetyl demethylphosphinothricin <=> acetyl-CoA(4-) + demethyl-phosphinothricin in the intracellular. acetyl-CoA:demethylphosphinothricin N-acetyltransferase (EC 2.3.1.-), encoded by mddA [SBG_1415].

Genes: SBG_RS19535, mddA